One subsystem of AGORA2 Helicobacter pylori HLJHP256, a genome-scale metabolic model of Helicobacter pylori HLJHP256, version 2.01: 5 reactions and 8 genes.
Reactions are grouped by the subsystem they have in other AGORA2 strains.

1. Arginase, EC 3.5.3.1
   L-arginine + H2O => Ornithine + Urea  (cytoplasm)
   Genes: WP_017281671.1 or B441_RS0104010

2. Glycine Amidinotransferase, Cytosolic, EC 2.1.4.1
   L-arginine + Glycine <=> guanidinoacetic acid + Ornithine  (cytoplasm)
   Genes: B441_RS0104230 or WP_017281706.1

3. Ornithine Decarboxylase, EC 4.1.1.17
   H+ + Ornithine => CO2 + Putrescine  (cytoplasm)
   Genes: WP_017281392.1 or B441_RS0102095

4. Spermidine Synthase, EC 2.5.1.16
   S-Adenosylmethioninamine + Putrescine => 5-Methylthioadenosine + H+ + Spermidine  (cytoplasm)
   Genes: B441_RS0107290 or WP_017282134.1

5. L-Glutamate 5-Semialdehyde Dehydratase (Spontaneous)
   L-Glutamate 5-semialdehyde => 1-Pyrroline-5-carboxylate + H2O + H+  (cytoplasm)

Subsystem: Urea cycle